One subsystem of bin36.mdl (vicru93/Community-scale-metabolic-modelling-in-AD), a genome-scale metabolic model of an organism or community that the file does not name: 20 reactions and 20 genes.
The model file names no subsystems; reactions are grouped by the subsystem or pathway that their identifiers have in BiGG, VMH, KEGG or MetaCyc, so a group may be only a fragment of its pathway.

1. UTP:D-Tagatose 6-phosphate 1-phosphotransferase, EC 2.7.1.11
   UTP + D-Tagatose 6-phosphate -> UDP + H+ + D-Tagatose 1,6-biphosphate  (cytosol)
   Genes: bin36.fa_assembly.RAST.CDS.1552 and bin36.fa_assembly.RAST.CDS.1552_mRNA

2. ATP:D-tagatose-6-phosphate 1-phosphotransferase, EC 2.7.1.11, 2.7.1.144, 2.7.1.56
   ATP + D-Tagatose 6-phosphate <-> ADP + H+ + D-Tagatose 1,6-biphosphate  (cytosol)
   Genes: bin36.fa_assembly.RAST.CDS.1552 and bin36.fa_assembly.RAST.CDS.1552_mRNA

3. ITP:D-Tagatose 6-phosphate 1-phosphotransferase, EC 2.7.1.11
   ITP + D-Tagatose 6-phosphate <-> H+ + IDP + D-Tagatose 1,6-biphosphate  (cytosol)
   Genes: bin36.fa_assembly.RAST.CDS.1552 and bin36.fa_assembly.RAST.CDS.1552_mRNA

4. 3-O-alpha-D-Galactosyl-1D-myo-inositol galactohydrolase, EC 3.2.1.22
   H2O + Galactinol <-> Galactose + L-Inositol  (cytosol)
   Genes: bin36.fa_assembly.RAST.CDS.2044_mRNA and bin36.fa_assembly.RAST.CDS.2044

5. galactitol:NADP+ 1-oxidoreductase, EC 1.1.1.21
   NADPH + H+ + Galactose <-> NADP + Dulcose  (cytosol)
   Genes: bin36.fa_assembly.RAST.CDS.2030 and bin36.fa_assembly.RAST.CDS.2030_mRNA

6. Epimelibiose galactohydrolase, EC 3.2.1.22
   H2O + Epimelibiose <-> Galactose + D-Mannose  (cytosol)
   Genes: bin36.fa_assembly.RAST.CDS.2044_mRNA and bin36.fa_assembly.RAST.CDS.2044

7. melibiose galactohydrolase, EC 3.2.1.22
   H2O + Melibiose <-> D-Glucose + Galactose  (cytosol)
   Genes: bin36.fa_assembly.RAST.CDS.2044_mRNA and bin36.fa_assembly.RAST.CDS.2044

8. Galactosylglycerol galactohydrolase, EC 3.2.1.22
   H2O + Galactosylglycerol <-> Glycerol + Galactose  (cytosol)
   Genes: bin36.fa_assembly.RAST.CDS.2044_mRNA and bin36.fa_assembly.RAST.CDS.2044

9. ATP:D-galactose 1-phosphotransferase, EC 2.7.1.6
   ATP + Galactose -> ADP + H+ + D-Galactose 1-phosphate  (cytosol)
   Genes: bin36.fa_assembly.RAST.CDS.1601 and bin36.fa_assembly.RAST.CDS.1601_mRNA

10. UTP:alpha-D-galactose-1-phosphate uridylyltransferase, EC 2.7.7.10
   UTP + D-Galactose 1-phosphate -> PPi + UDP-galactose  (cytosol)
   Genes: bin36.fa_assembly.RAST.CDS.1600 and bin36.fa_assembly.RAST.CDS.1600_mRNA

11. UDPglucose 4-epimerase, EC 5.1.3.2
   UDP-glucose <-> UDP-galactose  (cytosol)
   Genes: bin36.fa_assembly.RAST.CDS.1760_mRNA and bin36.fa_assembly.RAST.CDS.1760

12. UDPglucose:alpha-D-galactose-1-phosphate uridylyltransferase, EC 2.7.7.12
   UDP-glucose + D-Galactose 1-phosphate <-> UDP-galactose + Glucose-1-phosphate  (cytosol)
   Genes: bin36.fa_assembly.RAST.CDS.1600 and bin36.fa_assembly.RAST.CDS.1600_mRNA

13. ATP:D-galactose 1-phosphotransferase, EC 2.7.1.6
   ATP + alpha-D-Galactose <-> ADP + H+ + D-Galactose 1-phosphate  (cytosol)
   Genes: bin36.fa_assembly.RAST.CDS.1601 and bin36.fa_assembly.RAST.CDS.1601_mRNA

14. Melibiitol galactohydrolase, EC 3.2.1.22
   H2O + Melibiitol <-> Galactose + Sorbitol  (cytosol)
   Genes: bin36.fa_assembly.RAST.CDS.2044_mRNA and bin36.fa_assembly.RAST.CDS.2044

15. D-galactose 1-epimerase
   Galactose <-> alpha-D-Galactose  (cytosol)
   Genes: bin36.fa_assembly.RAST.CDS.953 and bin36.fa_assembly.RAST.CDS.953_mRNA

16. Lactose galactohydrolase, EC 3.2.1.108, 3.2.1.23
   H2O + LACT <-> Galactose + ALPHA-D-GLUCOSE  (cytosol)
   Genes: bin36.fa_assembly.RAST.CDS.2449_mRNA and bin36.fa_assembly.RAST.CDS.2449 and bin36.fa_assembly.RAST.CDS.565 and bin36.fa_assembly.RAST.CDS.2142_mRNA and bin36.fa_assembly.RAST.CDS.565_mRNA and bin36.fa_assembly.RAST.CDS.2142

17. CTP:D-Tagatose 6-phosphate 1-phosphotransferase, EC 2.7.1.11
   CTP + D-Tagatose 6-phosphate -> H+ + CDP + D-Tagatose 1,6-biphosphate  (cytosol)
   Genes: bin36.fa_assembly.RAST.CDS.1552 and bin36.fa_assembly.RAST.CDS.1552_mRNA

18. a-galactosidase (stachyose), EC 3.2.1.22
   H2O + Stachyose -> Galactose + Melitose  (cytosol)
   Genes: bin36.fa_assembly.RAST.CDS.2044_mRNA and bin36.fa_assembly.RAST.CDS.2044

19. Raffinose galactohydrolase, EC 3.2.1.22
   H2O + Melitose -> Sucrose + Galactose  (cytosol)
   Genes: bin36.fa_assembly.RAST.CDS.2044_mRNA and bin36.fa_assembly.RAST.CDS.2044

20. rxn03838, EC 3.2.1.22
   H2O + Manninotriose -> Galactose + Melibiose  (cytosol)
   Genes: bin36.fa_assembly.RAST.CDS.2044_mRNA and bin36.fa_assembly.RAST.CDS.2044

Subsystem: Galactose metabolism